ATP-driven transport in an organism or community that the file does not name
Subsystem of GCF_001421705 (apachecolab/GEM-Generation-Pipeline), a genome-scale metabolic model of an organism or community that the file does not name. It holds 10 reactions and 12 genes.
The model file names no subsystems; reactions are grouped by the subsystem or pathway that their identifiers have in BiGG, VMH, KEGG or MetaCyc, so a group may be only a fragment of its pathway.

reaction | equation | compartment | EC | gene rule | PMID
ARGabc: L-arginine transport via ABC system | L-Arginine [extracellular space] + ATP [cytosol] + H2O [cytosol] → ADP [cytosol] + L-Arginine [cytosol] + H+ [cytosol] + Phosphate [cytosol] | several | 3.6.3.21 | WP_055838941.1 or WP_055842574.1 or (WP_055838934.1 and WP_055838941.1) | -
ASNabc: L-asparagine transport via ABC system | L-Asparagine [extracellular space] + ATP [cytosol] + H2O [cytosol] → ADP [cytosol] + L-Asparagine [cytosol] + H+ [cytosol] + Phosphate [cytosol] | several | - | WP_055838941.1 or WP_055842574.1 | -
GLYabc: Glycine transport via ABC system | ATP [cytosol] + Glycine [extracellular space] + H2O [cytosol] → ADP [cytosol] + Glycine [cytosol] + H+ [cytosol] + Phosphate [cytosol] | several | - | WP_055838941.1 or WP_055842574.1 | -
LYSabc: L-lysine transport via ABC system | ATP [cytosol] + H2O [cytosol] + L-Lysine [extracellular space] → ADP [cytosol] + H+ [cytosol] + L-Lysine [cytosol] + Phosphate [cytosol] | several | 3.6.3.21 | WP_055838941.1 or WP_055842574.1 or WP_055842576.1 | -
NO3abc | ATP [cytosol] + H2O [cytosol] + Nitrate [extracellular space] → ADP [cytosol] + H+ [cytosol] + Nitrate [cytosol] + Phosphate [cytosol] | several | - | (WP_055833773.1 and WP_082448693.1) or (WP_055842704.1 and WP_236698349.1) | -
PHEabc | ATP [cytosol] + H2O [cytosol] + L-Phenylalanine [extracellular space] → ADP [cytosol] + H+ [cytosol] + L-Phenylalanine [cytosol] + Phosphate [cytosol] | several | - | WP_055838941.1 or WP_055842574.1 | -
SERabc: L-serine transport via ABC system | ATP [cytosol] + H2O [cytosol] + L-Serine [extracellular space] → ADP [cytosol] + H+ [cytosol] + Phosphate [cytosol] + L-Serine [cytosol] | several | - | WP_055838941.1 or WP_055842574.1 | -
THRabc: L-threonine transport via ABC system | ATP [cytosol] + H2O [cytosol] + L-Threonine [extracellular space] → ADP [cytosol] + H+ [cytosol] + Phosphate [cytosol] + L-Threonine [cytosol] | several | - | WP_055838941.1 or WP_055842574.1 or (WP_055834426.1 and WP_055834435.1 and WP_055836126.1 and WP_082448463.1) | -
TRPabc | ATP [cytosol] + H2O [cytosol] + L-Tryptophan [extracellular space] → ADP [cytosol] + H+ [cytosol] + Phosphate [cytosol] + L-Tryptophan [cytosol] | several | - | WP_055838941.1 or WP_055842574.1 | -
TYRabc | ATP [cytosol] + H2O [cytosol] + L-Tyrosine [extracellular space] → ADP [cytosol] + H+ [cytosol] + Phosphate [cytosol] + L-Tyrosine [cytosol] | several | - | WP_055838941.1 or WP_055842574.1 | -

Genes: WP_055838941.1, WP_055842574.1, WP_055838934.1, WP_055842576.1, WP_055833773.1, WP_082448693.1, WP_055842704.1, WP_236698349.1, WP_055834426.1, WP_055834435.1, WP_055836126.1, WP_082448463.1